One subsystem of modelKMX_Glucoseoxidase (edkerk/pcSecYeastSpecies), a genome-scale metabolic model of an organism or community that the file does not name: 21477 reactions and 269 genes (part 17 of 103).
The model file names no subsystems; reactions are grouped by the subsystem or pathway that their identifiers have in BiGG, VMH, KEGG or MetaCyc, so a group may be only a fragment of its pathway.

reaction | equation | compartment | EC | gene rule | PMID
KLMA 40309 ERAD misfold sec Kar2p complex | 5 H2O[endoplasmic reticulum] + 5 ATP [endoplasmic reticulum] + KLMA_40309 [endoplasmic reticulum] => 5 H+[endoplasmic reticulum] + 5 phosphate [endoplasmic reticulum] + 5 ADP [endoplasmic reticulum] + KLMA_40309_misf [endoplasmic reticulum] | several | - | - | -
KLMA 40309 cycle accumulation sec acc kar2p complex | 50 H2O[endoplasmic reticulum] + 50 ATP [endoplasmic reticulum] + KLMA_40309_misf2 [endoplasmic reticulum] => 50 H+[endoplasmic reticulum] + 50 phosphate [endoplasmic reticulum] + 50 ADP [endoplasmic reticulum] + KLMA_40309_misfolding_acc [endoplasmic reticulum] | several | - | - | -
KLMA_40309_COPII_TransM_ERGL1B_sec_Sec12p_Sar1p_Sec23p_Sec24p_Bet1p_Bos1p_complex Pre budding complex forming for soluble proteins | H2O[endoplasmic reticulum] + GTP [endoplasmic reticulum] + KLMA_40309 [endoplasmic reticulum] => H+[endoplasmic reticulum] + GDP [endoplasmic reticulum] + phosphate [endoplasmic reticulum] + KLMA_40309_COP_coated [endoplasmic reticulum] | several | - | - | -
KLMA_40309_COPII_common_ERGLA_Sec12p_Sar1p_Sec23p_Sec24p_Erv29p COPII formation | KLMA_40309_COP_coated [endoplasmic reticulum] => KLMA 40309 COP coated [cytoplasm] | several | - | - | -
KLMA_40309_COPII_common_ERGLA_Ypt1p_Uso1p_bug1p_Bet3p_Bet5p_Trs20p_Trs23p_Trs31p_Trs33p COPII fusion | H2O [cytoplasm] + GTP [cytoplasm] + KLMA 40309 COP coated [cytoplasm] => H+ [cytoplasm] + phosphate [cytoplasm] + GDP [cytoplasm] + KLMA_40309[Golgi] [Golgi] | several | - | - | -
KLMA_40337_OG_M1_ERNG_FLI_NG_Cwh41p_complex ER Glycan trimming I | 2 H2O[endoplasmic reticulum] + KLMA_40337_OG_M1_G3M9 [endoplasmic reticulum] => 2 D-glucose[endoplasmic reticulum] + KLMA_40337_OG_M1_G2M9 [endoplasmic reticulum] | several | - | - | -
KLMA_40337_OG_M1_ERNG_FLII_NG_Rot2p_complex ER Glycan trimming II | 2 H2O[endoplasmic reticulum] + KLMA_40337_OG_M1_G2M9 [endoplasmic reticulum] => 2 D-glucose[endoplasmic reticulum] + KLMA_40337_OG_M1_G1M9 [endoplasmic reticulum] | several | - | - | -
KLMA_40337_OG_M1_ERNG_FLIII_NG_Rot2p_complex ER Glycan trimming III | 2 H2O[endoplasmic reticulum] + KLMA_40337_OG_M1_G1M9 [endoplasmic reticulum] => 2 D-glucose[endoplasmic reticulum] + KLMA_40337_OG_M1_M9 [endoplasmic reticulum] | several | - | - | -
KLMA_40337_OG_M1_ERNG_FLIV_NG_Mns1p_complex ER demanosylation I | 2 H2O[endoplasmic reticulum] + KLMA_40337_OG_M1_M9 [endoplasmic reticulum] => 2 D-mannose [endoplasmic reticulum] + KLMA_40337_OG_M1_M8 [endoplasmic reticulum] | several | - | - | -
KLMA_40337_OG_M1_M8_COPII_TransM_ERGL1B_sec_Sec12p_Sar1p_Sec23p_Sec24p_Bet1p_Bos1p_complex Pre budding complex forming for soluble proteins | H2O[endoplasmic reticulum] + GTP [endoplasmic reticulum] + KLMA_40337_OG_M1_M8 [endoplasmic reticulum] => H+[endoplasmic reticulum] + GDP [endoplasmic reticulum] + phosphate [endoplasmic reticulum] + KLMA_40337_OG_M1_M8_COP_coated [endoplasmic reticulum] | several | - | - | -
KLMA_40337_OG_M1_M8_COPII_common_ERGLA_Sec12p_Sar1p_Sec23p_Sec24p_Erv29p COPII formation | KLMA_40337_OG_M1_M8_COP_coated [endoplasmic reticulum] => KLMA 40337 OG M1 M8 COP coated [cytoplasm] | several | - | - | -
KLMA_40337_OG_M1_M8_COPII_common_ERGLA_Ypt1p_Uso1p_bug1p_Bet3p_Bet5p_Trs20p_Trs23p_Trs31p_Trs33p COPII fusion | H2O [cytoplasm] + GTP [cytoplasm] + KLMA 40337 OG M1 M8 COP coated [cytoplasm] => H+ [cytoplasm] + phosphate [cytoplasm] + GDP [cytoplasm] + KLMA 40337 OG M1 M8[Golgi] [Golgi] | several | - | - | -
KLMA 40337 OG M1 M9 ERAD misfold sec Kar2p complex | 21 H2O[endoplasmic reticulum] + 21 ATP [endoplasmic reticulum] + KLMA_40337_OG_M1_M9 [endoplasmic reticulum] => 21 H+[endoplasmic reticulum] + 21 phosphate [endoplasmic reticulum] + 21 ADP [endoplasmic reticulum] + KLMA_40337_OG_M1_M9_misf [endoplasmic reticulum] | several | - | - | -
KLMA_40337_OG_M1_M9_ER demanosylation_s_ERAD3A_sec_Mns1p_complex | 2 H2O[endoplasmic reticulum] + KLMA_40337_OG_M1_M9_misf_G1 [endoplasmic reticulum] => 2 D-mannose [endoplasmic reticulum] + KLMA_40337_OG_M1_M9_misf_G2 [endoplasmic reticulum] | several | - | - | -
KLMA_40337_OG_M1_M9_ERNG_FL_NG_Htm1p_Pdi1P complex ER demanosylation | 2 H2O[endoplasmic reticulum] + KLMA_40337_OG_M1_M9_misf_G2 [endoplasmic reticulum] => 2 D-mannose [endoplasmic reticulum] + KLMA_40337_OG_M1_M9_misf_G3 [endoplasmic reticulum] | several | - | - | -
KLMA 40337 OG M1 M9 cycle accumulation sec acc kar2p complex | 210 H2O[endoplasmic reticulum] + 210 ATP [endoplasmic reticulum] + KLMA_40337_OG_M1_M9_misf2 [endoplasmic reticulum] => 210 H+[endoplasmic reticulum] + 210 phosphate [endoplasmic reticulum] + 210 ADP [endoplasmic reticulum] + KLMA_40337_OG_M1_M9_misfolding_acc [endoplasmic reticulum] | several | - | - | -
KLMA_40343_OG_M1_ERNG_FLI_NG_Cwh41p_complex ER Glycan trimming I | 4 H2O[endoplasmic reticulum] + KLMA_40343_OG_M1_G3M9 [endoplasmic reticulum] => 4 D-glucose[endoplasmic reticulum] + KLMA_40343_OG_M1_G2M9 [endoplasmic reticulum] | several | - | - | -
KLMA_40343_OG_M1_ERNG_FLII_NG_Rot2p_complex ER Glycan trimming II | 4 H2O[endoplasmic reticulum] + KLMA_40343_OG_M1_G2M9 [endoplasmic reticulum] => 4 D-glucose[endoplasmic reticulum] + KLMA_40343_OG_M1_G1M9 [endoplasmic reticulum] | several | - | - | -
KLMA_40343_OG_M1_ERNG_FLIII_NG_Rot2p_complex ER Glycan trimming III | 4 H2O[endoplasmic reticulum] + KLMA_40343_OG_M1_G1M9 [endoplasmic reticulum] => 4 D-glucose[endoplasmic reticulum] + KLMA_40343_OG_M1_M9 [endoplasmic reticulum] | several | - | - | -
KLMA_40343_OG_M1_ERNG_FLIV_NG_Mns1p_complex ER demanosylation I | 4 H2O[endoplasmic reticulum] + KLMA_40343_OG_M1_M9 [endoplasmic reticulum] => 4 D-mannose [endoplasmic reticulum] + KLMA_40343_OG_M1_M8 [endoplasmic reticulum] | several | - | - | -
KLMA_40343_OG_M1_M8_s_COPII_normal_ERGL1A_sec_Sec12p_Sar1p_Sec23p_Sec24p_Erv29p_Bet1p_Bos1p_complex Pre budding complex forming for soluble proteins | H2O[endoplasmic reticulum] + GTP [endoplasmic reticulum] + KLMA_40343_OG_M1_M8 [endoplasmic reticulum] => H+[endoplasmic reticulum] + GDP [endoplasmic reticulum] + phosphate [endoplasmic reticulum] + KLMA_40343_OG_M1_M8_COP_coated [endoplasmic reticulum] | several | - | - | -
KLMA_40343_OG_M1_M8_COPII_common_ERGLA_Sec12p_Sar1p_Sec23p_Sec24p_Erv29p COPII formation | KLMA_40343_OG_M1_M8_COP_coated [endoplasmic reticulum] => KLMA 40343 OG M1 M8 COP coated [cytoplasm] | several | - | - | -
KLMA_40343_OG_M1_M8_COPII_common_ERGLA_Ypt1p_Uso1p_bug1p_Bet3p_Bet5p_Trs20p_Trs23p_Trs31p_Trs33p COPII fusion | H2O [cytoplasm] + GTP [cytoplasm] + KLMA 40343 OG M1 M8 COP coated [cytoplasm] => H+ [cytoplasm] + phosphate [cytoplasm] + GDP [cytoplasm] + KLMA 40343 OG M1 M8[Golgi] [Golgi] | several | - | - | -
KLMA 40343 OG M1 M9 ERAD misfold sec Kar2p complex | 7 H2O[endoplasmic reticulum] + 7 ATP [endoplasmic reticulum] + KLMA_40343_OG_M1_M9 [endoplasmic reticulum] => 7 H+[endoplasmic reticulum] + 7 phosphate [endoplasmic reticulum] + 7 ADP [endoplasmic reticulum] + KLMA_40343_OG_M1_M9_misf [endoplasmic reticulum] | several | - | - | -
KLMA_40343_OG_M1_M9_ER demanosylation_s_ERAD3A_sec_Mns1p_complex | 4 H2O[endoplasmic reticulum] + KLMA_40343_OG_M1_M9_misf_G1 [endoplasmic reticulum] => 4 D-mannose [endoplasmic reticulum] + KLMA_40343_OG_M1_M9_misf_G2 [endoplasmic reticulum] | several | - | - | -
KLMA_40343_OG_M1_M9_ERNG_FL_NG_Htm1p_Pdi1P complex ER demanosylation | 4 H2O[endoplasmic reticulum] + KLMA_40343_OG_M1_M9_misf_G2 [endoplasmic reticulum] => 4 D-mannose [endoplasmic reticulum] + KLMA_40343_OG_M1_M9_misf_G3 [endoplasmic reticulum] | several | - | - | -
KLMA 40343 OG M1 M9 cycle accumulation sec acc kar2p complex | 70 H2O[endoplasmic reticulum] + 70 ATP [endoplasmic reticulum] + KLMA_40343_OG_M1_M9_misf2 [endoplasmic reticulum] => 70 H+[endoplasmic reticulum] + 70 phosphate [endoplasmic reticulum] + 70 ADP [endoplasmic reticulum] + KLMA_40343_OG_M1_M9_misfolding_acc [endoplasmic reticulum] | several | - | - | -
KLMA_40359_OG_M1_ERNG_FLI_NG_Cwh41p_complex ER Glycan trimming I | 2 H2O[endoplasmic reticulum] + KLMA_40359_OG_M1_G3M9 [endoplasmic reticulum] => 2 D-glucose[endoplasmic reticulum] + KLMA_40359_OG_M1_G2M9 [endoplasmic reticulum] | several | - | - | -
KLMA_40359_OG_M1_ERNG_FLII_NG_Rot2p_complex ER Glycan trimming II | 2 H2O[endoplasmic reticulum] + KLMA_40359_OG_M1_G2M9 [endoplasmic reticulum] => 2 D-glucose[endoplasmic reticulum] + KLMA_40359_OG_M1_G1M9 [endoplasmic reticulum] | several | - | - | -
KLMA_40359_OG_M1_ERNG_FLIII_NG_Rot2p_complex ER Glycan trimming III | 2 H2O[endoplasmic reticulum] + KLMA_40359_OG_M1_G1M9 [endoplasmic reticulum] => 2 D-glucose[endoplasmic reticulum] + KLMA_40359_OG_M1_M9 [endoplasmic reticulum] | several | - | - | -
KLMA_40359_OG_M1_ERNG_FLIV_NG_Mns1p_complex ER demanosylation I | 2 H2O[endoplasmic reticulum] + KLMA_40359_OG_M1_M9 [endoplasmic reticulum] => 2 D-mannose [endoplasmic reticulum] + KLMA_40359_OG_M1_M8 [endoplasmic reticulum] | several | - | - | -
KLMA_40359_OG_M1_M8_s_COPII_normal_ERGL1A_sec_Sec12p_Sar1p_Sec23p_Sec24p_Erv29p_Bet1p_Bos1p_complex Pre budding complex forming for soluble proteins | H2O[endoplasmic reticulum] + GTP [endoplasmic reticulum] + KLMA_40359_OG_M1_M8 [endoplasmic reticulum] => H+[endoplasmic reticulum] + GDP [endoplasmic reticulum] + phosphate [endoplasmic reticulum] + KLMA_40359_OG_M1_M8_COP_coated [endoplasmic reticulum] | several | - | - | -
KLMA_40359_OG_M1_M8_COPII_common_ERGLA_Sec12p_Sar1p_Sec23p_Sec24p_Erv29p COPII formation | KLMA_40359_OG_M1_M8_COP_coated [endoplasmic reticulum] => KLMA 40359 OG M1 M8 COP coated [cytoplasm] | several | - | - | -
KLMA_40359_OG_M1_M8_COPII_common_ERGLA_Ypt1p_Uso1p_bug1p_Bet3p_Bet5p_Trs20p_Trs23p_Trs31p_Trs33p COPII fusion | H2O [cytoplasm] + GTP [cytoplasm] + KLMA 40359 OG M1 M8 COP coated [cytoplasm] => H+ [cytoplasm] + phosphate [cytoplasm] + GDP [cytoplasm] + KLMA 40359 OG M1 M8[Golgi] [Golgi] | several | - | - | -
KLMA 40359 OG M1 M9 ERAD misfold sec Kar2p complex | 10 H2O[endoplasmic reticulum] + 10 ATP [endoplasmic reticulum] + KLMA_40359_OG_M1_M9 [endoplasmic reticulum] => 10 H+[endoplasmic reticulum] + 10 phosphate [endoplasmic reticulum] + 10 ADP [endoplasmic reticulum] + KLMA_40359_OG_M1_M9_misf [endoplasmic reticulum] | several | - | - | -
KLMA_40359_OG_M1_M9_ER demanosylation_s_ERAD3A_sec_Mns1p_complex | 2 H2O[endoplasmic reticulum] + KLMA_40359_OG_M1_M9_misf_G1 [endoplasmic reticulum] => 2 D-mannose [endoplasmic reticulum] + KLMA_40359_OG_M1_M9_misf_G2 [endoplasmic reticulum] | several | - | - | -
KLMA_40359_OG_M1_M9_ERNG_FL_NG_Htm1p_Pdi1P complex ER demanosylation | 2 H2O[endoplasmic reticulum] + KLMA_40359_OG_M1_M9_misf_G2 [endoplasmic reticulum] => 2 D-mannose [endoplasmic reticulum] + KLMA_40359_OG_M1_M9_misf_G3 [endoplasmic reticulum] | several | - | - | -
KLMA 40359 OG M1 M9 cycle accumulation sec acc kar2p complex | 100 H2O[endoplasmic reticulum] + 100 ATP [endoplasmic reticulum] + KLMA_40359_OG_M1_M9_misf2 [endoplasmic reticulum] => 100 H+[endoplasmic reticulum] + 100 phosphate [endoplasmic reticulum] + 100 ADP [endoplasmic reticulum] + KLMA_40359_OG_M1_M9_misfolding_acc [endoplasmic reticulum] | several | - | - | -
KLMA 40361 OG M1 ERAD misfold sec Kar2p complex | 11 H2O[endoplasmic reticulum] + 11 ATP [endoplasmic reticulum] + KLMA_40361_OG_M1 [endoplasmic reticulum] => 11 H+[endoplasmic reticulum] + 11 phosphate [endoplasmic reticulum] + 11 ADP [endoplasmic reticulum] + KLMA_40361_OG_M1_misf [endoplasmic reticulum] | several | - | - | -
KLMA 40361 OG M1 cycle accumulation sec acc kar2p complex | 110 H2O[endoplasmic reticulum] + 110 ATP [endoplasmic reticulum] + KLMA_40361_OG_M1_misf2 [endoplasmic reticulum] => 110 H+[endoplasmic reticulum] + 110 phosphate [endoplasmic reticulum] + 110 ADP [endoplasmic reticulum] + KLMA_40361_OG_M1_misfolding_acc [endoplasmic reticulum] | several | - | - | -
KLMA_40361_OG_M1_COPII_TransM_ERGL1B_sec_Sec12p_Sar1p_Sec23p_Sec24p_Bet1p_Bos1p_complex Pre budding complex forming for soluble proteins | H2O[endoplasmic reticulum] + GTP [endoplasmic reticulum] + KLMA_40361_OG_M1 [endoplasmic reticulum] => H+[endoplasmic reticulum] + GDP [endoplasmic reticulum] + phosphate [endoplasmic reticulum] + KLMA_40361_OG_M1_COP_coated [endoplasmic reticulum] | several | - | - | -
KLMA_40361_OG_M1_COPII_common_ERGLA_Sec12p_Sar1p_Sec23p_Sec24p_Erv29p COPII formation | KLMA_40361_OG_M1_COP_coated [endoplasmic reticulum] => KLMA 40361 OG M1 COP coated [cytoplasm] | several | - | - | -
KLMA_40361_OG_M1_COPII_common_ERGLA_Ypt1p_Uso1p_bug1p_Bet3p_Bet5p_Trs20p_Trs23p_Trs31p_Trs33p COPII fusion | H2O [cytoplasm] + GTP [cytoplasm] + KLMA 40361 OG M1 COP coated [cytoplasm] => H+ [cytoplasm] + phosphate [cytoplasm] + GDP [cytoplasm] + KLMA 40361 OG M1[Golgi] [Golgi] | several | - | - | -
KLMA_40368_DSB_PDI_BIP_NEFS_complex Formation of folding complex with Kar2ATP and disulfide bond formation | 9.3 H2O[endoplasmic reticulum] + 9.3 ATP [endoplasmic reticulum] + KLMA_40368 [endoplasmic reticulum] => 9.3 H+[endoplasmic reticulum] + 9.3 phosphate [endoplasmic reticulum] + 9.3 ADP [endoplasmic reticulum] + KLMA_40368_Kar2ATPcplx [endoplasmic reticulum] | several | - | - | -
KLMA_40368_DSB_OG_M1_ERNG_FLI_NG_Cwh41p_complex ER Glycan trimming I | H2O[endoplasmic reticulum] + KLMA_40368_DSB_OG_M1_G3M9 [endoplasmic reticulum] => D-glucose[endoplasmic reticulum] + KLMA_40368_DSB_OG_M1_G2M9 [endoplasmic reticulum] | several | - | - | -
KLMA_40368_DSB_OG_M1_ERNG_FLII_NG_Rot2p_complex ER Glycan trimming II | H2O[endoplasmic reticulum] + KLMA_40368_DSB_OG_M1_G2M9 [endoplasmic reticulum] => D-glucose[endoplasmic reticulum] + KLMA_40368_DSB_OG_M1_G1M9 [endoplasmic reticulum] | several | - | - | -
KLMA_40368_DSB_OG_M1_ERNG_FLIII_NG_Rot2p_complex ER Glycan trimming III | H2O[endoplasmic reticulum] + KLMA_40368_DSB_OG_M1_G1M9 [endoplasmic reticulum] => D-glucose[endoplasmic reticulum] + KLMA_40368_DSB_OG_M1_M9 [endoplasmic reticulum] | several | - | - | -
KLMA_40368_DSB_OG_M1_ERNG_FLIV_NG_Mns1p_complex ER demanosylation I | H2O[endoplasmic reticulum] + KLMA_40368_DSB_OG_M1_M9 [endoplasmic reticulum] => D-mannose [endoplasmic reticulum] + KLMA_40368_DSB_OG_M1_M8 [endoplasmic reticulum] | several | - | - | -
KLMA_40368_DSB_OG_M1_M8_s_COPII_normal_ERGL1A_sec_Sec12p_Sar1p_Sec23p_Sec24p_Erv29p_Bet1p_Bos1p_complex Pre budding complex forming for soluble proteins | H2O[endoplasmic reticulum] + GTP [endoplasmic reticulum] + KLMA_40368_DSB_OG_M1_M8 [endoplasmic reticulum] => H+[endoplasmic reticulum] + GDP [endoplasmic reticulum] + phosphate [endoplasmic reticulum] + KLMA_40368_DSB_OG_M1_M8_COP_coated [endoplasmic reticulum] | several | - | - | -
KLMA_40368_DSB_OG_M1_M8_COPII_common_ERGLA_Sec12p_Sar1p_Sec23p_Sec24p_Erv29p COPII formation | KLMA_40368_DSB_OG_M1_M8_COP_coated [endoplasmic reticulum] => KLMA 40368 DSB OG M1 M8 COP coated [cytoplasm] | several | - | - | -
KLMA_40368_DSB_OG_M1_M8_COPII_common_ERGLA_Ypt1p_Uso1p_bug1p_Bet3p_Bet5p_Trs20p_Trs23p_Trs31p_Trs33p COPII fusion | H2O [cytoplasm] + GTP [cytoplasm] + KLMA 40368 DSB OG M1 M8 COP coated [cytoplasm] => H+ [cytoplasm] + phosphate [cytoplasm] + GDP [cytoplasm] + KLMA 40368 DSB OG M1 M8[Golgi] [Golgi] | several | - | - | -
KLMA 40368 DSB OG M1 M9 ERAD misfold sec Kar2p complex | 9 H2O[endoplasmic reticulum] + 9 ATP [endoplasmic reticulum] + KLMA_40368_DSB_OG_M1_M9 [endoplasmic reticulum] => 9 H+[endoplasmic reticulum] + 9 phosphate [endoplasmic reticulum] + 9 ADP [endoplasmic reticulum] + KLMA_40368_DSB_OG_M1_M9_misf [endoplasmic reticulum] | several | - | - | -
KLMA 40368 DSB OG M1 M9 ERAD2A sec Pdi1p complex | 2 glutathione [endoplasmic reticulum] + KLMA_40368_DSB_OG_M1_M9_misf [endoplasmic reticulum] => 2 H+[endoplasmic reticulum] + glutathione disulfide [endoplasmic reticulum] + KLMA_40368_DSB_OG_M1_M9_misf_G1 [endoplasmic reticulum] | several | - | - | -
KLMA_40368_DSB_OG_M1_M9_ER demanosylation_s_ERAD3A_sec_Mns1p_complex | H2O[endoplasmic reticulum] + KLMA_40368_DSB_OG_M1_M9_misf_G1 [endoplasmic reticulum] => D-mannose [endoplasmic reticulum] + KLMA_40368_DSB_OG_M1_M9_misf_G2 [endoplasmic reticulum] | several | - | - | -
KLMA_40368_DSB_OG_M1_M9_ERNG_FL_NG_Htm1p_Pdi1P complex ER demanosylation | H2O[endoplasmic reticulum] + KLMA_40368_DSB_OG_M1_M9_misf_G2 [endoplasmic reticulum] => D-mannose [endoplasmic reticulum] + KLMA_40368_DSB_OG_M1_M9_misf_G3 [endoplasmic reticulum] | several | - | - | -
KLMA 40368 DSB OG M1 M9 cycle accumulation sec pdi1p ero1p complex | 10 oxygen[endoplasmic reticulum] + 20 glutathione [endoplasmic reticulum] + KLMA_40368_DSB_OG_M1_M9_misf [endoplasmic reticulum] => 10 glutathione disulfide [endoplasmic reticulum] + 10 hydrogen peroxide [endoplasmic reticulum] + KLMA_40368_DSB_OG_M1_M9_misf2 [endoplasmic reticulum] | several | - | - | -
KLMA 40368 DSB OG M1 M9 cycle accumulation sec acc kar2p complex | 90 H2O[endoplasmic reticulum] + 90 ATP [endoplasmic reticulum] + KLMA_40368_DSB_OG_M1_M9_misf2 [endoplasmic reticulum] => 90 H+[endoplasmic reticulum] + 90 phosphate [endoplasmic reticulum] + 90 ADP [endoplasmic reticulum] + KLMA_40368_DSB_OG_M1_M9_misfolding_acc [endoplasmic reticulum] | several | - | - | -
KLMA_40391_ERNG_FLI_NG_Cwh41p_complex ER Glycan trimming I | 3 H2O[endoplasmic reticulum] + KLMA_40391_G3M9 [endoplasmic reticulum] => 3 D-glucose[endoplasmic reticulum] + KLMA_40391_G2M9 [endoplasmic reticulum] | several | - | - | -
KLMA_40391_ERNG_FLII_NG_Rot2p_complex ER Glycan trimming II | 3 H2O[endoplasmic reticulum] + KLMA_40391_G2M9 [endoplasmic reticulum] => 3 D-glucose[endoplasmic reticulum] + KLMA_40391_G1M9 [endoplasmic reticulum] | several | - | - | -
KLMA_40391_ERNG_FLIII_NG_Rot2p_complex ER Glycan trimming III | 3 H2O[endoplasmic reticulum] + KLMA_40391_G1M9 [endoplasmic reticulum] => 3 D-glucose[endoplasmic reticulum] + KLMA_40391_M9 [endoplasmic reticulum] | several | - | - | -
KLMA_40391_ERNG_FLIV_NG_Mns1p_complex ER demanosylation I | 3 H2O[endoplasmic reticulum] + KLMA_40391_M9 [endoplasmic reticulum] => 3 D-mannose [endoplasmic reticulum] + KLMA_40391_M8 [endoplasmic reticulum] | several | - | - | -
KLMA_40391_M8_s_COPII_normal_ERGL1A_sec_Sec12p_Sar1p_Sec23p_Sec24p_Erv29p_Bet1p_Bos1p_complex Pre budding complex forming for soluble proteins | H2O[endoplasmic reticulum] + GTP [endoplasmic reticulum] + KLMA_40391_M8 [endoplasmic reticulum] => H+[endoplasmic reticulum] + GDP [endoplasmic reticulum] + phosphate [endoplasmic reticulum] + KLMA_40391_M8_COP_coated [endoplasmic reticulum] | several | - | - | -
KLMA_40391_M8_COPII_common_ERGLA_Sec12p_Sar1p_Sec23p_Sec24p_Erv29p COPII formation | KLMA_40391_M8_COP_coated [endoplasmic reticulum] => KLMA 40391 M8 COP coated [cytoplasm] | several | - | - | -
KLMA_40391_M8_COPII_common_ERGLA_Ypt1p_Uso1p_bug1p_Bet3p_Bet5p_Trs20p_Trs23p_Trs31p_Trs33p COPII fusion | H2O [cytoplasm] + GTP [cytoplasm] + KLMA 40391 M8 COP coated [cytoplasm] => H+ [cytoplasm] + phosphate [cytoplasm] + GDP [cytoplasm] + KLMA 40391 M8[Golgi] [Golgi] | several | - | - | -
KLMA 40391 M9 ERAD misfold sec Kar2p complex | 9 H2O[endoplasmic reticulum] + 9 ATP [endoplasmic reticulum] + KLMA_40391_M9 [endoplasmic reticulum] => 9 H+[endoplasmic reticulum] + 9 phosphate [endoplasmic reticulum] + 9 ADP [endoplasmic reticulum] + KLMA_40391_M9_misf [endoplasmic reticulum] | several | - | - | -
KLMA_40391_M9_ER demanosylation_s_ERAD3A_sec_Mns1p_complex | 3 H2O[endoplasmic reticulum] + KLMA_40391_M9_misf_G1 [endoplasmic reticulum] => 3 D-mannose [endoplasmic reticulum] + KLMA_40391_M9_misf_G2 [endoplasmic reticulum] | several | - | - | -
KLMA_40391_M9_ERNG_FL_NG_Htm1p_Pdi1P complex ER demanosylation | 3 H2O[endoplasmic reticulum] + KLMA_40391_M9_misf_G2 [endoplasmic reticulum] => 3 D-mannose [endoplasmic reticulum] + KLMA_40391_M9_misf_G3 [endoplasmic reticulum] | several | - | - | -
KLMA_40471_GPI_C26 saturated acyl chain is transferred to the sn-2 position_Gup1p | hexacosanoyl-CoA [endoplasmic reticulum] + KLMA_40471_GPI_G3 [endoplasmic reticulum] => H+[endoplasmic reticulum] + coenzyme A[endoplasmic reticulum] + KLMA_40471_GPI_G4 [endoplasmic reticulum] | several | - | - | -
KLMA_40471_GPI_the lipid moiety is further changed to ceramide consisting of PHS with a hydroxy-C26 fatty acid_Cwh43p_Gpi7p_Mcd4p_complex | ceramide-3(C26) [endoplasmic reticulum] + KLMA_40471_GPI_G4 [endoplasmic reticulum] => 1,2-diacyl-sn-glycerol[endoplasmic reticulum] + KLMA_40471_GPI_G5 [endoplasmic reticulum] | several | - | - | -
KLMA_40471_GPI_removes a PEtN on the second mannose_Ted1p | H2O[endoplasmic reticulum] + KLMA_40471_GPI_G5 [endoplasmic reticulum] => O-phosphoethanolamine [endoplasmic reticulum] + KLMA_40471_GPI_G6 [endoplasmic reticulum] | several | - | - | -
KLMA_40539_GPI_C26 saturated acyl chain is transferred to the sn-2 position_Gup1p | hexacosanoyl-CoA [endoplasmic reticulum] + KLMA_40539_GPI_G3 [endoplasmic reticulum] => H+[endoplasmic reticulum] + coenzyme A[endoplasmic reticulum] + KLMA_40539_GPI_G4 [endoplasmic reticulum] | several | - | - | -
KLMA_40539_GPI_the lipid moiety is further changed to ceramide consisting of PHS with a hydroxy-C26 fatty acid_Cwh43p_Gpi7p_Mcd4p_complex | ceramide-3(C26) [endoplasmic reticulum] + KLMA_40539_GPI_G4 [endoplasmic reticulum] => 1,2-diacyl-sn-glycerol[endoplasmic reticulum] + KLMA_40539_GPI_G5 [endoplasmic reticulum] | several | - | - | -
KLMA_40539_GPI_removes a PEtN on the second mannose_Ted1p | H2O[endoplasmic reticulum] + KLMA_40539_GPI_G5 [endoplasmic reticulum] => O-phosphoethanolamine [endoplasmic reticulum] + KLMA_40539_GPI_G6 [endoplasmic reticulum] | several | - | - | -
KLMA_50637_GPI_C26 saturated acyl chain is transferred to the sn-2 position_Gup1p | hexacosanoyl-CoA [endoplasmic reticulum] + KLMA_50637_GPI_G3 [endoplasmic reticulum] => H+[endoplasmic reticulum] + coenzyme A[endoplasmic reticulum] + KLMA_50637_GPI_G4 [endoplasmic reticulum] | several | - | - | -
KLMA_50637_GPI_the lipid moiety is further changed to ceramide consisting of PHS with a hydroxy-C26 fatty acid_Cwh43p_Gpi7p_Mcd4p_complex | ceramide-3(C26) [endoplasmic reticulum] + KLMA_50637_GPI_G4 [endoplasmic reticulum] => 1,2-diacyl-sn-glycerol[endoplasmic reticulum] + KLMA_50637_GPI_G5 [endoplasmic reticulum] | several | - | - | -
KLMA_50637_GPI_removes a PEtN on the second mannose_Ted1p | H2O[endoplasmic reticulum] + KLMA_50637_GPI_G5 [endoplasmic reticulum] => O-phosphoethanolamine [endoplasmic reticulum] + KLMA_50637_GPI_G6 [endoplasmic reticulum] | several | - | - | -
KLMA_60037_GPI_C26 saturated acyl chain is transferred to the sn-2 position_Gup1p | hexacosanoyl-CoA [endoplasmic reticulum] + KLMA_60037_GPI_G3 [endoplasmic reticulum] => H+[endoplasmic reticulum] + coenzyme A[endoplasmic reticulum] + KLMA_60037_GPI_G4 [endoplasmic reticulum] | several | - | - | -
KLMA_60037_GPI_the lipid moiety is further changed to ceramide consisting of PHS with a hydroxy-C26 fatty acid_Cwh43p_Gpi7p_Mcd4p_complex | ceramide-3(C26) [endoplasmic reticulum] + KLMA_60037_GPI_G4 [endoplasmic reticulum] => 1,2-diacyl-sn-glycerol[endoplasmic reticulum] + KLMA_60037_GPI_G5 [endoplasmic reticulum] | several | - | - | -
KLMA_60037_GPI_removes a PEtN on the second mannose_Ted1p | H2O[endoplasmic reticulum] + KLMA_60037_GPI_G5 [endoplasmic reticulum] => O-phosphoethanolamine [endoplasmic reticulum] + KLMA_60037_GPI_G6 [endoplasmic reticulum] | several | - | - | -
KLMA_60281_GPI_C26 saturated acyl chain is transferred to the sn-2 position_Gup1p | hexacosanoyl-CoA [endoplasmic reticulum] + KLMA_60281_GPI_G3 [endoplasmic reticulum] => H+[endoplasmic reticulum] + coenzyme A[endoplasmic reticulum] + KLMA_60281_GPI_G4 [endoplasmic reticulum] | several | - | - | -
KLMA_60281_GPI_the lipid moiety is further changed to ceramide consisting of PHS with a hydroxy-C26 fatty acid_Cwh43p_Gpi7p_Mcd4p_complex | ceramide-3(C26) [endoplasmic reticulum] + KLMA_60281_GPI_G4 [endoplasmic reticulum] => 1,2-diacyl-sn-glycerol[endoplasmic reticulum] + KLMA_60281_GPI_G5 [endoplasmic reticulum] | several | - | - | -
KLMA_60281_GPI_removes a PEtN on the second mannose_Ted1p | H2O[endoplasmic reticulum] + KLMA_60281_GPI_G5 [endoplasmic reticulum] => O-phosphoethanolamine [endoplasmic reticulum] + KLMA_60281_GPI_G6 [endoplasmic reticulum] | several | - | - | -
KLMA_60419_GPI_C26 saturated acyl chain is transferred to the sn-2 position_Gup1p | hexacosanoyl-CoA [endoplasmic reticulum] + KLMA_60419_GPI_G3 [endoplasmic reticulum] => H+[endoplasmic reticulum] + coenzyme A[endoplasmic reticulum] + KLMA_60419_GPI_G4 [endoplasmic reticulum] | several | - | - | -
KLMA_60419_GPI_the lipid moiety is further changed to ceramide consisting of PHS with a hydroxy-C26 fatty acid_Cwh43p_Gpi7p_Mcd4p_complex | ceramide-3(C26) [endoplasmic reticulum] + KLMA_60419_GPI_G4 [endoplasmic reticulum] => 1,2-diacyl-sn-glycerol[endoplasmic reticulum] + KLMA_60419_GPI_G5 [endoplasmic reticulum] | several | - | - | -
KLMA_60419_GPI_removes a PEtN on the second mannose_Ted1p | H2O[endoplasmic reticulum] + KLMA_60419_GPI_G5 [endoplasmic reticulum] => O-phosphoethanolamine [endoplasmic reticulum] + KLMA_60419_GPI_G6 [endoplasmic reticulum] | several | - | - | -
KLMA_70218_GPI_C26 saturated acyl chain is transferred to the sn-2 position_Gup1p | hexacosanoyl-CoA [endoplasmic reticulum] + KLMA_70218_GPI_G3 [endoplasmic reticulum] => H+[endoplasmic reticulum] + coenzyme A[endoplasmic reticulum] + KLMA_70218_GPI_G4 [endoplasmic reticulum] | several | - | - | -
KLMA_70218_GPI_the lipid moiety is further changed to ceramide consisting of PHS with a hydroxy-C26 fatty acid_Cwh43p_Gpi7p_Mcd4p_complex | ceramide-3(C26) [endoplasmic reticulum] + KLMA_70218_GPI_G4 [endoplasmic reticulum] => 1,2-diacyl-sn-glycerol[endoplasmic reticulum] + KLMA_70218_GPI_G5 [endoplasmic reticulum] | several | - | - | -
KLMA_70218_GPI_removes a PEtN on the second mannose_Ted1p | H2O[endoplasmic reticulum] + KLMA_70218_GPI_G5 [endoplasmic reticulum] => O-phosphoethanolamine [endoplasmic reticulum] + KLMA_70218_GPI_G6 [endoplasmic reticulum] | several | - | - | -
KLMA_80122_GPI_C26 saturated acyl chain is transferred to the sn-2 position_Gup1p | hexacosanoyl-CoA [endoplasmic reticulum] + KLMA_80122_GPI_G3 [endoplasmic reticulum] => H+[endoplasmic reticulum] + coenzyme A[endoplasmic reticulum] + KLMA_80122_GPI_G4 [endoplasmic reticulum] | several | - | - | -
KLMA_80122_GPI_the lipid moiety is further changed to ceramide consisting of PHS with a hydroxy-C26 fatty acid_Cwh43p_Gpi7p_Mcd4p_complex | ceramide-3(C26) [endoplasmic reticulum] + KLMA_80122_GPI_G4 [endoplasmic reticulum] => 1,2-diacyl-sn-glycerol[endoplasmic reticulum] + KLMA_80122_GPI_G5 [endoplasmic reticulum] | several | - | - | -
KLMA_80122_GPI_removes a PEtN on the second mannose_Ted1p | H2O[endoplasmic reticulum] + KLMA_80122_GPI_G5 [endoplasmic reticulum] => O-phosphoethanolamine [endoplasmic reticulum] + KLMA_80122_GPI_G6 [endoplasmic reticulum] | several | - | - | -
KLMA_80235_GPI_C26 saturated acyl chain is transferred to the sn-2 position_Gup1p | hexacosanoyl-CoA [endoplasmic reticulum] + KLMA_80235_GPI_G3 [endoplasmic reticulum] => H+[endoplasmic reticulum] + coenzyme A[endoplasmic reticulum] + KLMA_80235_GPI_G4 [endoplasmic reticulum] | several | - | - | -
KLMA_80235_GPI_the lipid moiety is further changed to ceramide consisting of PHS with a hydroxy-C26 fatty acid_Cwh43p_Gpi7p_Mcd4p_complex | ceramide-3(C26) [endoplasmic reticulum] + KLMA_80235_GPI_G4 [endoplasmic reticulum] => 1,2-diacyl-sn-glycerol[endoplasmic reticulum] + KLMA_80235_GPI_G5 [endoplasmic reticulum] | several | - | - | -
KLMA_80235_GPI_removes a PEtN on the second mannose_Ted1p | H2O[endoplasmic reticulum] + KLMA_80235_GPI_G5 [endoplasmic reticulum] => O-phosphoethanolamine [endoplasmic reticulum] + KLMA_80235_GPI_G6 [endoplasmic reticulum] | several | - | - | -
KLMA_80337_GPI_C26 saturated acyl chain is transferred to the sn-2 position_Gup1p | hexacosanoyl-CoA [endoplasmic reticulum] + KLMA_80337_GPI_G3 [endoplasmic reticulum] => H+[endoplasmic reticulum] + coenzyme A[endoplasmic reticulum] + KLMA_80337_GPI_G4 [endoplasmic reticulum] | several | - | - | -
KLMA_80337_GPI_the lipid moiety is further changed to ceramide consisting of PHS with a hydroxy-C26 fatty acid_Cwh43p_Gpi7p_Mcd4p_complex | ceramide-3(C26) [endoplasmic reticulum] + KLMA_80337_GPI_G4 [endoplasmic reticulum] => 1,2-diacyl-sn-glycerol[endoplasmic reticulum] + KLMA_80337_GPI_G5 [endoplasmic reticulum] | several | - | - | -
KLMA_80337_GPI_removes a PEtN on the second mannose_Ted1p | H2O[endoplasmic reticulum] + KLMA_80337_GPI_G5 [endoplasmic reticulum] => O-phosphoethanolamine [endoplasmic reticulum] + KLMA_80337_GPI_G6 [endoplasmic reticulum] | several | - | - | -
KLMA_50394_GPI_C26 saturated acyl chain is transferred to the sn-2 position_Gup1p | hexacosanoyl-CoA [endoplasmic reticulum] + KLMA_50394_GPI_G3 [endoplasmic reticulum] => H+[endoplasmic reticulum] + coenzyme A[endoplasmic reticulum] + KLMA_50394_GPI_G4 [endoplasmic reticulum] | several | - | - | -
KLMA_50394_GPI_the lipid moiety is further changed to ceramide consisting of PHS with a hydroxy-C26 fatty acid_Cwh43p_Gpi7p_Mcd4p_complex | ceramide-3(C26) [endoplasmic reticulum] + KLMA_50394_GPI_G4 [endoplasmic reticulum] => 1,2-diacyl-sn-glycerol[endoplasmic reticulum] + KLMA_50394_GPI_G5 [endoplasmic reticulum] | several | - | - | -
KLMA_50394_GPI_removes a PEtN on the second mannose_Ted1p | H2O[endoplasmic reticulum] + KLMA_50394_GPI_G5 [endoplasmic reticulum] => O-phosphoethanolamine [endoplasmic reticulum] + KLMA_50394_GPI_G6 [endoplasmic reticulum] | several | - | - | -
KLMA_80362_GPI_C26 saturated acyl chain is transferred to the sn-2 position_Gup1p | hexacosanoyl-CoA [endoplasmic reticulum] + KLMA_80362_GPI_G3 [endoplasmic reticulum] => H+[endoplasmic reticulum] + coenzyme A[endoplasmic reticulum] + KLMA_80362_GPI_G4 [endoplasmic reticulum] | several | - | - | -
KLMA_80362_GPI_the lipid moiety is further changed to ceramide consisting of PHS with a hydroxy-C26 fatty acid_Cwh43p_Gpi7p_Mcd4p_complex | ceramide-3(C26) [endoplasmic reticulum] + KLMA_80362_GPI_G4 [endoplasmic reticulum] => 1,2-diacyl-sn-glycerol[endoplasmic reticulum] + KLMA_80362_GPI_G5 [endoplasmic reticulum] | several | - | - | -
KLMA_80362_GPI_removes a PEtN on the second mannose_Ted1p | H2O[endoplasmic reticulum] + KLMA_80362_GPI_G5 [endoplasmic reticulum] => O-phosphoethanolamine [endoplasmic reticulum] + KLMA_80362_GPI_G6 [endoplasmic reticulum] | several | - | - | -
KLMA_30116_GPI_C26 saturated acyl chain is transferred to the sn-2 position_Gup1p | hexacosanoyl-CoA [endoplasmic reticulum] + KLMA_30116_GPI_G3 [endoplasmic reticulum] => H+[endoplasmic reticulum] + coenzyme A[endoplasmic reticulum] + KLMA_30116_GPI_G4 [endoplasmic reticulum] | several | - | - | -
KLMA_30116_GPI_the lipid moiety is further changed to ceramide consisting of PHS with a hydroxy-C26 fatty acid_Cwh43p_Gpi7p_Mcd4p_complex | ceramide-3(C26) [endoplasmic reticulum] + KLMA_30116_GPI_G4 [endoplasmic reticulum] => 1,2-diacyl-sn-glycerol[endoplasmic reticulum] + KLMA_30116_GPI_G5 [endoplasmic reticulum] | several | - | - | -
KLMA_30116_GPI_removes a PEtN on the second mannose_Ted1p | H2O[endoplasmic reticulum] + KLMA_30116_GPI_G5 [endoplasmic reticulum] => O-phosphoethanolamine [endoplasmic reticulum] + KLMA_30116_GPI_G6 [endoplasmic reticulum] | several | - | - | -
dummyER_DSB_GPI_C26 saturated acyl chain is transferred to the sn-2 position_Gup1p | 0.0394632 hexacosanoyl-CoA [endoplasmic reticulum] + dummyER_DSB_GPI_G3 [endoplasmic reticulum] => 0.0394632 H+[endoplasmic reticulum] + 0.0394632 coenzyme A[endoplasmic reticulum] + dummyER_DSB_GPI_G4 [endoplasmic reticulum] | several | - | - | -
dummyER_DSB_GPI_the lipid moiety is further changed to ceramide consisting of PHS with a hydroxy-C26 fatty acid_Cwh43p_Gpi7p_Mcd4p_complex | 0.0394632 ceramide-3(C26) [endoplasmic reticulum] + dummyER_DSB_GPI_G4 [endoplasmic reticulum] => 0.0394632 1,2-diacyl-sn-glycerol[endoplasmic reticulum] + dummyER_DSB_GPI_G5 [endoplasmic reticulum] | several | - | - | -
dummyER_DSB_GPI_removes a PEtN on the second mannose_Ted1p | 0.0394632 H2O[endoplasmic reticulum] + dummyER_DSB_GPI_G5 [endoplasmic reticulum] => 0.0394632 O-phosphoethanolamine [endoplasmic reticulum] + dummyER_DSB_GPI_G6 [endoplasmic reticulum] | several | - | - | -
KLMA 40509 DSB OG M1 M9 ERAD2A sec Pdi1p complex | 2 glutathione [endoplasmic reticulum] + KLMA_40509_DSB_OG_M1_M9_misf [endoplasmic reticulum] => 2 H+[endoplasmic reticulum] + glutathione disulfide [endoplasmic reticulum] + KLMA_40509_DSB_OG_M1_M9_misf_G1 [endoplasmic reticulum] | several | - | - | -
KLMA_40509_DSB_OG_M1_M9_ER demanosylation_s_ERAD3A_sec_Mns1p_complex | 4 H2O[endoplasmic reticulum] + KLMA_40509_DSB_OG_M1_M9_misf_G1 [endoplasmic reticulum] => 4 D-mannose [endoplasmic reticulum] + KLMA_40509_DSB_OG_M1_M9_misf_G2 [endoplasmic reticulum] | several | - | - | -
KLMA_40509_DSB_OG_M1_M9_ERNG_FL_NG_Htm1p_Pdi1P complex ER demanosylation | 4 H2O[endoplasmic reticulum] + KLMA_40509_DSB_OG_M1_M9_misf_G2 [endoplasmic reticulum] => 4 D-mannose [endoplasmic reticulum] + KLMA_40509_DSB_OG_M1_M9_misf_G3 [endoplasmic reticulum] | several | - | - | -
KLMA 40509 DSB OG M1 M9 cycle accumulation sec pdi1p ero1p complex | 10 oxygen[endoplasmic reticulum] + 20 glutathione [endoplasmic reticulum] + KLMA_40509_DSB_OG_M1_M9_misf [endoplasmic reticulum] => 10 glutathione disulfide [endoplasmic reticulum] + 10 hydrogen peroxide [endoplasmic reticulum] + KLMA_40509_DSB_OG_M1_M9_misf2 [endoplasmic reticulum] | several | - | - | -
KLMA 40509 DSB OG M1 M9 cycle accumulation sec acc kar2p complex | 140 H2O[endoplasmic reticulum] + 140 ATP [endoplasmic reticulum] + KLMA_40509_DSB_OG_M1_M9_misf2 [endoplasmic reticulum] => 140 H+[endoplasmic reticulum] + 140 phosphate [endoplasmic reticulum] + 140 ADP [endoplasmic reticulum] + KLMA_40509_DSB_OG_M1_M9_misfolding_acc [endoplasmic reticulum] | several | - | - | -
KLMA 60077 DSB ERAD2A sec Pdi1p complex | 2 glutathione [endoplasmic reticulum] + KLMA_60077_DSB_misf [endoplasmic reticulum] => 2 H+[endoplasmic reticulum] + glutathione disulfide [endoplasmic reticulum] + KLMA_60077_DSB_misf_G1 [endoplasmic reticulum] | several | - | - | -
KLMA 60077 DSB cycle accumulation sec pdi1p ero1p complex | 10 oxygen[endoplasmic reticulum] + 20 glutathione [endoplasmic reticulum] + KLMA_60077_DSB_misf [endoplasmic reticulum] => 10 glutathione disulfide [endoplasmic reticulum] + 10 hydrogen peroxide [endoplasmic reticulum] + KLMA_60077_DSB_misf2 [endoplasmic reticulum] | several | - | - | -
KLMA 60077 DSB cycle accumulation sec acc kar2p complex | 30 H2O[endoplasmic reticulum] + 30 ATP [endoplasmic reticulum] + KLMA_60077_DSB_misf2 [endoplasmic reticulum] => 30 H+[endoplasmic reticulum] + 30 phosphate [endoplasmic reticulum] + 30 ADP [endoplasmic reticulum] + KLMA_60077_DSB_misfolding_acc [endoplasmic reticulum] | several | - | - | -
KLMA 60420 DSB ERAD2A sec Pdi1p complex | 2 glutathione [endoplasmic reticulum] + KLMA_60420_DSB_misf [endoplasmic reticulum] => 2 H+[endoplasmic reticulum] + glutathione disulfide [endoplasmic reticulum] + KLMA_60420_DSB_misf_G1 [endoplasmic reticulum] | several | - | - | -
KLMA 60420 DSB cycle accumulation sec pdi1p ero1p complex | 10 oxygen[endoplasmic reticulum] + 20 glutathione [endoplasmic reticulum] + KLMA_60420_DSB_misf [endoplasmic reticulum] => 10 glutathione disulfide [endoplasmic reticulum] + 10 hydrogen peroxide [endoplasmic reticulum] + KLMA_60420_DSB_misf2 [endoplasmic reticulum] | several | - | - | -
KLMA 60420 DSB cycle accumulation sec acc kar2p complex | 120 H2O[endoplasmic reticulum] + 120 ATP [endoplasmic reticulum] + KLMA_60420_DSB_misf2 [endoplasmic reticulum] => 120 H+[endoplasmic reticulum] + 120 phosphate [endoplasmic reticulum] + 120 ADP [endoplasmic reticulum] + KLMA_60420_DSB_misfolding_acc [endoplasmic reticulum] | several | - | - | -
KLMA 10049 DSB M9 ERAD2A sec Pdi1p complex | 2 glutathione [endoplasmic reticulum] + KLMA_10049_DSB_M9_misf [endoplasmic reticulum] => 2 H+[endoplasmic reticulum] + glutathione disulfide [endoplasmic reticulum] + KLMA_10049_DSB_M9_misf_G1 [endoplasmic reticulum] | several | - | - | -
KLMA_10049_DSB_M9_ER demanosylation_s_ERAD3A_sec_Mns1p_complex | H2O[endoplasmic reticulum] + KLMA_10049_DSB_M9_misf_G1 [endoplasmic reticulum] => D-mannose [endoplasmic reticulum] + KLMA_10049_DSB_M9_misf_G2 [endoplasmic reticulum] | several | - | - | -
KLMA_10049_DSB_M9_ERNG_FL_NG_Htm1p_Pdi1P complex ER demanosylation | H2O[endoplasmic reticulum] + KLMA_10049_DSB_M9_misf_G2 [endoplasmic reticulum] => D-mannose [endoplasmic reticulum] + KLMA_10049_DSB_M9_misf_G3 [endoplasmic reticulum] | several | - | - | -
KLMA 10049 DSB M9 cycle accumulation sec pdi1p ero1p complex | 10 oxygen[endoplasmic reticulum] + 20 glutathione [endoplasmic reticulum] + KLMA_10049_DSB_M9_misf [endoplasmic reticulum] => 10 glutathione disulfide [endoplasmic reticulum] + 10 hydrogen peroxide [endoplasmic reticulum] + KLMA_10049_DSB_M9_misf2 [endoplasmic reticulum] | several | - | - | -
KLMA 10049 DSB M9 cycle accumulation sec acc kar2p complex | 130 H2O[endoplasmic reticulum] + 130 ATP [endoplasmic reticulum] + KLMA_10049_DSB_M9_misf2 [endoplasmic reticulum] => 130 H+[endoplasmic reticulum] + 130 phosphate [endoplasmic reticulum] + 130 ADP [endoplasmic reticulum] + KLMA_10049_DSB_M9_misfolding_acc [endoplasmic reticulum] | several | - | - | -
KLMA 20667 DSB M9 ERAD2A sec Pdi1p complex | 2 glutathione [endoplasmic reticulum] + KLMA_20667_DSB_M9_misf [endoplasmic reticulum] => 2 H+[endoplasmic reticulum] + glutathione disulfide [endoplasmic reticulum] + KLMA_20667_DSB_M9_misf_G1 [endoplasmic reticulum] | several | - | - | -
KLMA_20667_DSB_M9_ER demanosylation_s_ERAD3A_sec_Mns1p_complex | 5 H2O[endoplasmic reticulum] + KLMA_20667_DSB_M9_misf_G1 [endoplasmic reticulum] => 5 D-mannose [endoplasmic reticulum] + KLMA_20667_DSB_M9_misf_G2 [endoplasmic reticulum] | several | - | - | -

Subsystem: Transport